agita_genomic (mishakula-group/Dechloromonas_agitata_GSM): L-tryptophan degradation VI (via tryptamine)
Organism: an organism or community that the file does not name
11 reactions and 1 gene.

1. Tryptamine:oxygen oxidoreductase(deaminating), EC 1.4.3.4, 1.4.3.9
   H2O-c0 + O2-c0 + Tryptamine-c0 → H2O2-c0 + NH3-c0 + Indoleacetaldehyde-c0  (cytosol)
   Genes: NZ_KI912532_1_389072_387834

2. Tyramine:oxygen oxidoreductase(deaminating)(flavin-containing), EC 1.4.3.4, 1.4.3.9
   H2O-c0 + O2-c0 + Tyramine-c0 → H2O2-c0 + NH3-c0 + 4-Hydroxyphenylacetaldehyde-c0  (cytosol)
   Genes: NZ_KI912532_1_389072_387834

3. aminoacetone:oxygen oxidoreductase(deaminating), EC 1.4.3.4, 1.4.3.9
   H2O-c0 + O2-c0 + Aminoacetone-c0 → H2O2-c0 + NH3-c0 + 2-Oxopropanal-c0  (cytosol)
   Genes: NZ_KI912532_1_389072_387834

4. 4-[(1R)-2-Amino-1-hydroxyethyl]-1,2-benzenediol:oxygen oxidoreductase(deaminating)(flavin-containing), EC 1.4.3.4, 1.4.3.9
   H2O-c0 + O2-c0 + Arterenol-c0 → H2O2-c0 + NH3-c0 + 3,4-Dihydroxymandelaldehyde-c0  (cytosol)
   Genes: NZ_KI912532_1_389072_387834

5. Phenethylamine:oxygen oxidoreductase (deaminating), EC 1.4.3.4, 1.4.3.9
   H2O-c0 + O2-c0 + Phenethylamine-c0 → H2O2-c0 + NH3-c0 + alpha-Tolualdehyde-c0  (cytosol)
   Genes: NZ_KI912532_1_389072_387834

6. 5-Hydroxytryptamine:oxygen oxidoreductase(deaminating)(flavin-containing), EC 1.4.3.4, 1.4.3.9
   H2O-c0 + O2-c0 + Serotonin-c0 → H2O2-c0 + NH3-c0 + 5-Hydroxyindoleacetaldehyde-c0  (cytosol)
   Genes: NZ_KI912532_1_389072_387834

7. N-Acetylputrescine:oxygen oxidoreductase(deaminating)(flavin-containing), EC 1.4.3.4, 1.4.3.9
   H2O-c0 + O2-c0 + N-Acetylputrescine-c0 → H2O2-c0 + NH3-c0 + N4-Acetylaminobutanal-c0  (cytosol)
   Genes: NZ_KI912532_1_389072_387834

8. 4-(2-Aminoethyl)-1,2-benzenediol:oxygen oxidoreductase(deaminating)(flavin-containing), EC 1.4.3.4, 1.4.3.9
   H2O-c0 + O2-c0 + Dopamine-c0 → H2O2-c0 + NH3-c0 + Protocatechuatealdehyde-c0  (cytosol)
   Genes: NZ_KI912532_1_389072_387834

9. N-Methylhistamine:oxygen oxidoreductase (deaminating) (copper-containing), EC 1.4.3.4, 1.4.3.9
   H2O-c0 + O2-c0 + 3-Methylhistamine-c0 → H2O2-c0 + NH3-c0 + Methylimidazoleacetaldehyde  (cytosol)
   Genes: NZ_KI912532_1_389072_387834

10. 3-Methoxytyramine:oxygen oxidoreductase (deaminating) (copper-containing), EC 1.4.3.4, 1.4.3.9
   H2O-c0 + O2-c0 + 3-Methoxytyramine-c0 → H2O2-c0 + NH3-c0 + 3-Methoxy-4-hydroxyphenylacetaldehyde-c0  (cytosol)
   Genes: NZ_KI912532_1_389072_387834

11. L-Normetanephrine:oxygen oxidoreductase (deaminating) (copper-containing), EC 1.4.3.4, 1.4.3.9
   H2O-c0 + O2-c0 + L-Normetanephrine-c0 → H2O2-c0 + NH3-c0 + 3-Methoxy-4-hydroxyphenylglycolaldehyde  (cytosol)
   Genes: NZ_KI912532_1_389072_387834